Organism: Alistipes putredinis DSM 17216
Category: Metabolite Pathway / Metabolic
Propagated by homology from SMP0002072

## Summary
Thiosulfate sulfurtransferase (also known as rhodanese) can facilitate the transfer of a sulfur atom from sulfur donors to nucleophilic sulfur acceptors, and it has been found in many major phyla (prokaryotic and eukaryotic). The role of thiosulfate sulfurtransferase might be the detoxification of cyanide in both bacteria and mammals, or it might also involve in formation of prosthetic groups in iron-sulfur proteins. In this pathway, thiosulfate and hydrogen cyanide have been catalyzed by thiosulfate sulfurtransferase to form thiocyanate and sulfite. Sulfite is used in later sulfur metabolism.

Pathway: Thiosulfate Disproportionation III (SMP0478453)